Path2Models BMID000000140713: Taurine and hypotaurine metabolism
Organism: Desulfovibrio desulfuricans (strain ATCC 27774 / DSM 6949)
9 reactions and 12 genes.
The model assigns no subsystems; reactions are grouped by the KEGG pathway of their KEGG reaction, so a group may be only a fragment of its pathway. Arrows are two-way because the pipeline did not curate directions.

- CoA + acetyl phosphate(2-) <=> acetyl-CoA(4-) + phosphate in the intracellular. acetyl-CoA:phosphate acetyltransferase (EC 2.3.1.8), encoded by Ddes_0297.
- acetyl phosphate(2-) + HSO(3)(-) <=> sulfoacetaldehyde + phosphate in the intracellular. acetyl-phosphate:sulfite S-acetyltransferase (acyl-phosphate hydrolysing, 2-oxoethyl-forming) (EC 2.3.3.15), encoded by Ddes_0220.
- pyruvate + taurine <=> L-alanine zwitterion + sulfoacetaldehyde in the intracellular. taurine:pyruvate aminotransferase (EC 2.6.1.77), encoded by Ddes_0218.
- H2O + L-alanine zwitterion + NAD(+) <=> H(+) + NADH(2-) + NH4(+) + pyruvate in the intracellular. L-Alanine:NAD+ oxidoreductase (deaminating) (EC 1.4.1.1), encoded by Ddes_0641.
- H2O + NAD(+) + L-glutamate <=> H(+) + NADH(2-) + NH4(+) + 2-oxoglutarate in the intracellular. L-glutamate:NAD+ oxidoreductase (deaminating) (EC 1.4.1.2, 1.4.1.3, 1.4.1.4), encoded by Ddes_1152 or Ddes_1156 or Ddes_1984 or Ddes_2089 or Ddes_2245.
- H(+) + L-cysteate(1-) <=> CO(2) + taurine in the intracellular. 3-Sulfo-L-alanine carboxy-lyase (taurine-forming) (EC 4.1.1.-, 4.1.1.15, 4.1.1.29), encoded by Ddes_0045.
- H(+) + 3-sulfino-L-alanine <=> CO(2) + hypotaurine zwitterion in the intracellular. 3-Sulfino-L-alanine carboxy-lyase (EC 4.1.1.15, 4.1.1.29), encoded by Ddes_0045.
- taurine + (5-L-Glutamyl)-peptide <=> a peptide + 5-Glutamyl-taurine in the intracellular. (5-L-glutamyl)-peptide:taurine 5-glutamyltransferase (EC 2.3.2.2), encoded by Ddes_2027.
- acetyl phosphate(2-) + ADP <=> acetate + ATP in the intracellular. ATP:acetate phosphotransferase (EC 2.7.2.1, 2.7.2.15), encoded by Ddes_0296.